Benzoate degradation in Francisella tularensis subsp. tularensis
Subsystem of 119856.8 (emmamglass/PATHGENN), a genome-scale metabolic model of Francisella tularensis subsp. tularensis. It holds 5 reactions and 5 genes.
The model file names no subsystems; reactions are grouped by the subsystem or pathway that their identifiers have in BiGG, VMH, KEGG or MetaCyc, so a group may be only a fragment of its pathway.
Gene identifiers with a prefix, such as fmi:F0R74_09860, appear to be sequence matches in KEGG and can belong to other species.

1. 4-Carboxymuconolactone carboxy-lyase (rxn02483_c), EC 4.1.1.44
   4-Carboxymuconolactone + H+ → 3-oxoadipate-enol-lactone + CO2  (cytosol)
   Genes: fmi:F0R74_09860

2. 4-Carboxymethylbut-3-en-4-olide enol-lactonohydrolase (rxn02144_c), EC 3.1.1.24
   3-oxoadipate-enol-lactone + H2O ⇌ 3-Oxoadipate + H+  (cytosol)
   Genes: shal:SHALO_1878

3. 3-hydroxypimeloyl-CoA:NAD+ oxidoreductase (rxn03617_c), EC 1.1.1.259
   3-Hydroxypimelyl-CoA + NAD ⇌ 3-Ketopimelyl-CoA + NADH + H+  (cytosol)
   Genes: ftd:AS84_1067

4. dicarboxylate 3oxoacyl-coa thiolase (c7:0) (rxn03866_c), EC 2.3.1.-
   3-Ketopimelyl-CoA + CoA ⇌ Glutaryl-CoA + Acetyl-CoA  (cytosol)
   Genes: ftd:AS84_1066

5. rxn07630 (rxn07630_c), EC 5.3.3.10
   4-Oxalomesaconate ⇌ 4-Carboxy-2-hydroxyhexa-2,4-dienedioate  (cytosol)
   Genes: pig:EGT29_21015